Reactions with no subsystem in Homo sapiens (part 51 of 100)
Subsystem of ecHuman-GEM-integrated (HanhanXioyoge/ECOMAP), a genome-scale metabolic model of Homo sapiens. It holds 24260 reactions and 1890 genes.

- 2-hydroxy-17beta-estradiol-1-S-glutathione -> 17beta-estradiol-2,3-quinone + GSH in the endoplasmic reticulum. (reversible) (EC 2.5.1.18), encoded by GSTO1.
- 17beta-estradiol-2,3-quinone + GSH -> 2-hydroxy-17beta-estradiol-1-S-glutathione in the endoplasmic reticulum. MAR02112_EXP_12 (EC 2.5.1.18), encoded by HPGDS.
- 2-hydroxy-17beta-estradiol-1-S-glutathione -> 17beta-estradiol-2,3-quinone + GSH in the endoplasmic reticulum. (reversible) (EC 2.5.1.18), encoded by HPGDS.
- 17beta-estradiol-2,3-quinone + GSH -> 2-hydroxy-17beta-estradiol-1-S-glutathione in the endoplasmic reticulum. MAR02112_EXP_13 (EC 2.5.1.18), encoded by GSTM4.
- 2-hydroxy-17beta-estradiol-1-S-glutathione -> 17beta-estradiol-2,3-quinone + GSH in the endoplasmic reticulum. (reversible) (EC 2.5.1.18), encoded by GSTM4.
- 17beta-estradiol-2,3-quinone + GSH -> 2-hydroxy-17beta-estradiol-1-S-glutathione in the endoplasmic reticulum. MAR02112_EXP_14 (EC 2.5.1.18), encoded by GSTA4.
- 2-hydroxy-17beta-estradiol-1-S-glutathione -> 17beta-estradiol-2,3-quinone + GSH in the endoplasmic reticulum. (reversible) (EC 2.5.1.18), encoded by GSTA4.
- 17beta-estradiol-2,3-quinone + GSH -> 2-hydroxy-17beta-estradiol-1-S-glutathione in the endoplasmic reticulum. MAR02112_EXP_15 (EC 2.5.1.18), encoded by GSTA3.
- 2-hydroxy-17beta-estradiol-1-S-glutathione -> 17beta-estradiol-2,3-quinone + GSH in the endoplasmic reticulum. (reversible) (EC 2.5.1.18), encoded by GSTA3.
- 17beta-estradiol-2,3-quinone + GSH -> 2-hydroxy-17beta-estradiol-1-S-glutathione in the endoplasmic reticulum. MAR02112_EXP_16 (EC 2.5.1.18), encoded by GSTA5.
- 2-hydroxy-17beta-estradiol-1-S-glutathione -> 17beta-estradiol-2,3-quinone + GSH in the endoplasmic reticulum. (reversible) (EC 2.5.1.18), encoded by GSTA5.
- 17beta-estradiol-2,3-quinone + GSH -> 2-hydroxy-17beta-estradiol-1-S-glutathione in the endoplasmic reticulum. MAR02112_EXP_17 (EC 2.5.1.18), encoded by GSTK1.
- 2-hydroxy-17beta-estradiol-1-S-glutathione -> 17beta-estradiol-2,3-quinone + GSH in the endoplasmic reticulum. (reversible) (EC 2.5.1.18), encoded by GSTK1.
- 17beta-estradiol-2,3-quinone + GSH -> 2-hydroxy-17beta-estradiol-1-S-glutathione in the endoplasmic reticulum. MAR02112_EXP_18 (EC 2.5.1.18), encoded by GSTM2.
- 2-hydroxy-17beta-estradiol-1-S-glutathione -> 17beta-estradiol-2,3-quinone + GSH in the endoplasmic reticulum. (reversible) (EC 2.5.1.18), encoded by GSTM2.
- 17beta-estradiol-2,3-quinone + GSH -> 2-hydroxy-17beta-estradiol-1-S-glutathione in the endoplasmic reticulum. MAR02112_EXP_19 (EC 2.5.1.18), encoded by GSTA1.
- 2-hydroxy-17beta-estradiol-1-S-glutathione -> 17beta-estradiol-2,3-quinone + GSH in the endoplasmic reticulum. (reversible) (EC 2.5.1.18), encoded by GSTA1.
- 17beta-estradiol-2,3-quinone + GSH -> 2-hydroxy-17beta-estradiol-1-S-glutathione in the endoplasmic reticulum. MAR02112_EXP_2 (EC 2.5.1.18), encoded by GSTO2.
- 2-hydroxy-17beta-estradiol-1-S-glutathione -> 17beta-estradiol-2,3-quinone + GSH in the endoplasmic reticulum. (reversible) (EC 2.5.1.18), encoded by GSTO2.
- 17beta-estradiol-2,3-quinone + GSH -> 2-hydroxy-17beta-estradiol-1-S-glutathione in the endoplasmic reticulum. MAR02112_EXP_20 (EC 2.5.1.18), encoded by GSTA2.
- 2-hydroxy-17beta-estradiol-1-S-glutathione -> 17beta-estradiol-2,3-quinone + GSH in the endoplasmic reticulum. (reversible) (EC 2.5.1.18), encoded by GSTA2.
- 17beta-estradiol-2,3-quinone + GSH -> 2-hydroxy-17beta-estradiol-1-S-glutathione in the endoplasmic reticulum. MAR02112_EXP_3 (EC 2.5.1.18), encoded by GSTP1.
- 2-hydroxy-17beta-estradiol-1-S-glutathione -> 17beta-estradiol-2,3-quinone + GSH in the endoplasmic reticulum. (reversible) (EC 2.5.1.18), encoded by GSTP1.
- 17beta-estradiol-2,3-quinone + GSH -> 2-hydroxy-17beta-estradiol-1-S-glutathione in the endoplasmic reticulum. MAR02112_EXP_4 (EC 2.5.1.18), encoded by MGST2.
- 2-hydroxy-17beta-estradiol-1-S-glutathione -> 17beta-estradiol-2,3-quinone + GSH in the endoplasmic reticulum. (reversible) (EC 2.5.1.18), encoded by MGST2.
- 17beta-estradiol-2,3-quinone + GSH -> 2-hydroxy-17beta-estradiol-1-S-glutathione in the endoplasmic reticulum. MAR02112_EXP_5 (EC 2.5.1.18), encoded by GSTZ1.
- 2-hydroxy-17beta-estradiol-1-S-glutathione -> 17beta-estradiol-2,3-quinone + GSH in the endoplasmic reticulum. (reversible) (EC 2.5.1.18), encoded by GSTZ1.
- 17beta-estradiol-2,3-quinone + GSH -> 2-hydroxy-17beta-estradiol-1-S-glutathione in the endoplasmic reticulum. MAR02112_EXP_6 (EC 2.5.1.18), encoded by GSTT2B.
- 2-hydroxy-17beta-estradiol-1-S-glutathione -> 17beta-estradiol-2,3-quinone + GSH in the endoplasmic reticulum. (reversible) (EC 2.5.1.18), encoded by GSTT2B.
- 17beta-estradiol-2,3-quinone + GSH -> 2-hydroxy-17beta-estradiol-1-S-glutathione in the endoplasmic reticulum. MAR02112_EXP_7 (EC 2.5.1.18), encoded by GSTM1.
- 2-hydroxy-17beta-estradiol-1-S-glutathione -> 17beta-estradiol-2,3-quinone + GSH in the endoplasmic reticulum. (reversible) (EC 2.5.1.18), encoded by GSTM1.
- 17beta-estradiol-2,3-quinone + GSH -> 2-hydroxy-17beta-estradiol-1-S-glutathione in the endoplasmic reticulum. MAR02112_EXP_8 (EC 2.5.1.18), encoded by GSTM5.
- 2-hydroxy-17beta-estradiol-1-S-glutathione -> 17beta-estradiol-2,3-quinone + GSH in the endoplasmic reticulum. (reversible) (EC 2.5.1.18), encoded by GSTM5.
- 17beta-estradiol-2,3-quinone + GSH -> 2-hydroxy-17beta-estradiol-1-S-glutathione in the endoplasmic reticulum. MAR02112_EXP_9 (EC 2.5.1.18), encoded by GSTM3.
- 2-hydroxy-17beta-estradiol-1-S-glutathione -> 17beta-estradiol-2,3-quinone + GSH in the endoplasmic reticulum. (reversible) (EC 2.5.1.18), encoded by GSTM3.
- GSH + leukotriene A4 -> leukotriene C4 in the endoplasmic reticulum. (7E,9E,11Z,14Z)-(5S,6S)-5,6-Epoxyicosa-7,9,11,14-tetraenoate:glutathione leukotriene-transferase (epoxide-ring-opening) (EC 4.4.1.20), encoded by LTC4S.
- H2O + leukotriene C4 -> glutamate + LTD4 in the endoplasmic reticulum. leukotriene-C4 hydrolase (EC 2.3.2.2), encoded by GGT5.
- glutamate + LTD4 -> H2O + leukotriene C4 in the endoplasmic reticulum. leukotriene-C4 hydrolase (reversible) (EC 2.3.2.2), encoded by GGT5.
- H2O + leukotriene C4 -> glutamate + LTD4 in the endoplasmic reticulum. leukotriene-C4 hydrolase (EC 2.3.2.2), encoded by GGT1.
- glutamate + LTD4 -> H2O + leukotriene C4 in the endoplasmic reticulum. leukotriene-C4 hydrolase (reversible) (EC 2.3.2.2), encoded by GGT1.
- H2O + leukotriene C4 -> glutamate + LTD4 in the endoplasmic reticulum. leukotriene-C4 hydrolase (EC 2.3.2.2), encoded by GGTLC2.
- glutamate + LTD4 -> H2O + leukotriene C4 in the endoplasmic reticulum. leukotriene-C4 hydrolase (reversible) (EC 2.3.2.2), encoded by GGTLC2.
- H2O + leukotriene C4 -> glutamate + LTD4 in the endoplasmic reticulum. leukotriene-C4 hydrolase (EC 2.3.2.2), encoded by GGT7.
- glutamate + LTD4 -> H2O + leukotriene C4 in the endoplasmic reticulum. leukotriene-C4 hydrolase (reversible) (EC 2.3.2.2), encoded by GGT7.
- H2O + leukotriene C4 -> glutamate + LTD4 in the endoplasmic reticulum. leukotriene-C4 hydrolase (EC 2.3.2.2), encoded by GGTLC1.
- glutamate + LTD4 -> H2O + leukotriene C4 in the endoplasmic reticulum. leukotriene-C4 hydrolase (reversible) (EC 2.3.2.2), encoded by GGTLC1.
- H2O + leukotriene C4 -> glutamate + LTD4 in the endoplasmic reticulum. leukotriene-C4 hydrolase (EC 2.3.2.2), encoded by GGT6.
- glutamate + LTD4 -> H2O + leukotriene C4 in the endoplasmic reticulum. leukotriene-C4 hydrolase (reversible) (EC 2.3.2.2), encoded by GGT6.
- (9Z,12Z,15Z,18Z)-tetracosatetraenoyl-CoA + CoA + H2O + NAD+ + O2 -> (7Z,10Z,13Z,16Z)-docosatetraenoyl-CoA + acetyl-CoA + H+ + H2O2 + NADH in the peroxisome. Beta Oxidation of Long Chain Fatty Acid (EC 4.2.1.74), encoded by ACAA1 and HSD17B4 and ACOX1.
- (7Z,10Z,13Z,16Z)-docosatetraenoyl-CoA + H+ + NADH + O2 -> (4Z,7Z,10Z,13Z,16Z)-docosapentaenoyl-CoA + 2 H2O + NAD+ in the peroxisome. Fatty Acyl Coenzyme A Desaturase (N-C22:4CoA -> N-C22:5CoA) (EC 1.14.19.1), no gene assigned.
- (4Z,7Z,10Z,13Z,16Z)-docosapentaenoyl-CoA + CoA + H2O + NAD+ + O2 -> (5Z,8Z,11Z,14Z,17Z)-eicosapentaenoyl-CoA + acetyl-CoA + H+ + H2O2 + NADH in the peroxisome. Beta Oxidation of Long Chain Fatty Acid (EC 4.2.1.74), encoded by ACAA1 and HSD17B4 and ACOX1.
- (5Z,8Z,11Z,14Z,17Z)-eicosapentaenoyl-CoA + CoA + H2O + NAD+ -> (6Z,9Z,12Z,15Z)-octadecatetraenoyl-CoA + acetyl-CoA + H+ + NADH in the peroxisome. Beta Oxidation of Long Chain Fatty Acid (EC 4.2.1.74), encoded by ACAA1 and EHHADH and ACOX1.
- (6Z,9Z,12Z,15Z)-octadecatetraenoyl-CoA + 5 CoA + 5 H2O + 5 NAD+ + O2 -> 5 acetyl-CoA + 5 H+ + H2O2 + 5 NADH + octanoyl-CoA in the peroxisome. Beta Oxidation of Long Chain Fatty Acid (EC 4.2.1.74), encoded by ACAA1 and HSD17B4 and ACOX1.
- acetyl-CoA + L-carnitine -> CoA + O-acetylcarnitine in the peroxisome. Acetyl-CoA:carnitine O-acetyltransferase (reversible) (EC 2.3.1.7), encoded by CRAT.
- CoA + O-acetylcarnitine -> acetyl-CoA + L-carnitine in the peroxisome. Acetyl-CoA:carnitine O-acetyltransferase (EC 2.3.1.7), encoded by CRAT.
- 2 acetyl-CoA -> acetoacetyl-CoA + CoA in the peroxisome. acetyl-CoA:acetyl-CoA C-acetyltransferase (reversible) (EC 2.3.1.9), encoded by ACAT2.
- acetoacetyl-CoA + CoA -> 2 acetyl-CoA in the peroxisome. acetyl-CoA:acetyl-CoA C-acetyltransferase (EC 2.3.1.9), encoded by ACAT2.
- acetyl-CoA + H2O -> acetate + CoA + H+ in the peroxisome. Acetyl-CoA hydrolase (EC 3.1.2.27), encoded by ACOT8.
- (7Z,10Z,13Z,16Z)-docosatetraenoyl-CoA + acetyl-CoA -> 3-oxo-all-cis-6,9,12,15,18-tetracosapentaenoyl-CoA + CoA + 2 H+ in the peroxisome. Acetyl Coenzyme A C-Acyltransferase (reversible) (EC 2.3.1.16), encoded by ACAA1.
- 3-oxo-all-cis-6,9,12,15,18-tetracosapentaenoyl-CoA + CoA -> (4Z,7Z,10Z,13Z,16Z)-docosapentaenoyl-CoA + acetyl-CoA in the peroxisome. (4Z,7Z,10Z,13Z,16Z)-docosapentaenoyl-CoA:acetyl-CoA C-acyltransferase (EC 2.3.1.16), encoded by ACAA1 and MYO5B.
- (4Z,7Z,10Z,13Z,16Z)-docosapentaenoyl-CoA + CoA + H2O + NAD+ + O2 -> (5Z,8Z,11Z,14Z,17Z)-eicosapentaenoyl-CoA + acetyl-CoA + H+ + H2O2 + NADH in the peroxisome. Beta Oxidation of Long Chain Fatty Acid (EC 4.2.1.74), encoded by ACAA1 and EHHADH and ACOX1.
- (5Z,8Z,11Z,14Z,17Z)-eicosapentaenoyl-CoA + CoA + H2O + NAD+ -> (6Z,9Z,12Z,15Z)-octadecatetraenoyl-CoA + acetyl-CoA + H+ + NADH in the peroxisome. Beta Oxidation of Long Chain Fatty Acid (EC 4.2.1.74), encoded by ACAA1 and HSD17B4 and ACOX1.
- (6Z,9Z,12Z,15Z)-octadecatetraenoyl-CoA + 5 CoA + 5 H2O + 5 NAD+ + O2 -> 5 acetyl-CoA + 5 H+ + H2O2 + 5 NADH + octanoyl-CoA in the peroxisome. Beta Oxidation of Long Chain Fatty Acid (EC 4.2.1.74), encoded by ACAA1 and EHHADH and ACOX1.
- acetoacetyl-CoA + acetyl-CoA + H2O -> CoA + H+ + HMG-CoA in the peroxisome. acetyl-CoA:acetoacetyl-CoA C-acetyltransferase (thioester-hydrolysing, carboxymethyl-forming) (EC 2.3.3.10), encoded by HMGCS1.
- HMG-CoA -> acetoacetate + acetyl-CoA in the peroxisome. Hydroxymethylglutaryl Coenzyme A Lyase (EC 4.1.3.4), encoded by HMGCL.
- 2 H+ + HMG-CoA + 2 NADPH -> (R)-mevalonate + CoA + 2 NADP+ in the peroxisome. (R)-Mevalonate:NADP+ oxidoreductase (CoA acylating) (EC 1.1.1.34), encoded by HMGCR.
- (R)-mevalonate + ATP -> (R)-5-phosphomevalonate + ADP + H+ in the peroxisome. Mevalonate Kinase (ATP) (EC 2.7.1.36), encoded by MVK.
- (R)-5-phosphomevalonate + ATP -> (R)-5-diphosphomevalonate + ADP in the peroxisome. Phosphomevalonate Kinase (EC 2.7.4.2), encoded by PMVK.
- (R)-5-diphosphomevalonate + ATP -> ADP + CO2 + isopentenyl-pPP + Pi in the peroxisome. Diphosphomevalonate Decarboxylase (EC 4.1.1.33), encoded by MVD.
- dimethylallyl-PP + isopentenyl-pPP -> geranyl-PP + PPi in the peroxisome. Dimethylallyltranstransferase (EC 2.5.1.1), encoded by FDPS.
- geranyl-PP + isopentenyl-pPP -> farnesyl-PP + PPi in the peroxisome. Geranyltranstransferase (EC 2.5.1.10), encoded by FDPS.
- isopentenyl-pPP -> dimethylallyl-PP in the peroxisome. Isopentenyl-Diphosphate D-Isomerase (EC 5.3.3.2), encoded by IDI1.
- dimethylallyl-PP -> isopentenyl-pPP in the peroxisome. Isopentenyl-Diphosphate D-Isomerase (reversible) (EC 5.3.3.2), encoded by IDI1.
- isopentenyl-pPP -> dimethylallyl-PP in the peroxisome. Isopentenyl-Diphosphate D-Isomerase (EC 5.3.3.2), encoded by IDI2.
- dimethylallyl-PP -> isopentenyl-pPP in the peroxisome. Isopentenyl-Diphosphate D-Isomerase (reversible) (EC 5.3.3.2), encoded by IDI2.
- L-carnitine + octanoyl-CoA -> CoA + L-octanoylcarnitine in the peroxisome. Octanoyl-CoA:L-carnitine O-octanoyltransferase (reversible) (EC 2.3.1.137), encoded by CROT.
- CoA + L-octanoylcarnitine -> L-carnitine + octanoyl-CoA in the peroxisome. Octanoyl-CoA:L-carnitine O-octanoyltransferase (EC 2.3.1.137), encoded by CROT.
- L-carnitine + 4,8-Dimethylnonanoyl Coenzyme A -> 4,8-dimethylnonanoylcarnitine + CoA in the peroxisome. Carnitine Dimethyl Nonanoyl Transferase, Revsible, Peroxisomal (EC 2.3.1.7), encoded by CROT.
- 4,8-dimethylnonanoylcarnitine + CoA -> L-carnitine + 4,8-Dimethylnonanoyl Coenzyme A in the peroxisome. Carnitine Dimethyl Nonanoyl Transferase, Revsible, Peroxisomal (reversible) (EC 2.3.1.7), encoded by CROT.
- L-carnitine + 4,8-Dimethylnonanoyl Coenzyme A -> 4,8-dimethylnonanoylcarnitine + CoA in the peroxisome. Carnitine Dimethyl Nonanoyl Transferase, Revsible, Peroxisomal (EC 2.3.1.7), encoded by CRAT.
- 4,8-dimethylnonanoylcarnitine + CoA -> L-carnitine + 4,8-Dimethylnonanoyl Coenzyme A in the peroxisome. Carnitine Dimethyl Nonanoyl Transferase, Revsible, Peroxisomal (reversible) (EC 2.3.1.7), encoded by CRAT.
- L-carnitine + palmitoyl-CoA -> CoA + L-palmitoylcarnitine in the peroxisome. Palmitoyl Coenzyme A:L-Carnitine O-Palmitoyltransferase (EC 2.3.1.21), encoded by CPT1A and CPT2.
- CoA + L-palmitoylcarnitine -> L-carnitine + palmitoyl-CoA in the peroxisome. Palmitoyl Coenzyme A:L-Carnitine O-Palmitoyltransferase (reversible) (EC 2.3.1.21), encoded by CPT1A and CPT2.
- L-carnitine + linoleoyl-CoA -> CoA + linoleic-carnitine in the peroxisome. Palmitoyl Coenzyme A:L-Carnitine O-Palmitoyltransferase (EC 2.3.1.21), encoded by CPT1A and CPT2.
- arachidonyl-CoA + L-carnitine -> arachidonyl-carnitine + CoA in the peroxisome. Palmitoyl Coenzyme A:L-Carnitine O-Palmitoyltransferase (EC 2.3.1.21), encoded by CPT1A and CPT2.
- L-carnitine + malonyl-CoA -> CoA + malonyl-carnitin in the peroxisome. palmitoyl-CoA:L-carnitine O-palmitoyltransferase (reversible) (EC 2.3.1.21), encoded by CPT1A.
- CoA + malonyl-carnitin -> L-carnitine + malonyl-CoA in the peroxisome. palmitoyl-CoA:L-carnitine O-palmitoyltransferase (EC 2.3.1.21), encoded by CPT1A.
- L-carnitine + malonyl-CoA -> CoA + malonyl-carnitin in the peroxisome. palmitoyl-CoA:L-carnitine O-palmitoyltransferase (reversible) (EC 2.3.1.21), encoded by CPT1C.
- CoA + malonyl-carnitin -> L-carnitine + malonyl-CoA in the peroxisome. palmitoyl-CoA:L-carnitine O-palmitoyltransferase (EC 2.3.1.21), encoded by CPT1C.
- L-carnitine + malonyl-CoA -> CoA + malonyl-carnitin in the peroxisome. palmitoyl-CoA:L-carnitine O-palmitoyltransferase (reversible) (EC 2.3.1.21), encoded by CPT1B.
- CoA + malonyl-carnitin -> L-carnitine + malonyl-CoA in the peroxisome. palmitoyl-CoA:L-carnitine O-palmitoyltransferase (EC 2.3.1.21), encoded by CPT1B.
- L-carnitine + propanoyl-CoA -> CoA + O-propanoylcarnitine in the peroxisome. (reversible) (EC 2.3.1.137), encoded by CRAT.
- CoA + O-propanoylcarnitine -> L-carnitine + propanoyl-CoA in the peroxisome. MAR03037 (EC 2.3.1.137), encoded by CRAT.
- L-carnitine + Adipoyl Coenzyme A -> CoA + Adipoyl Carnitine in the peroxisome. Production of Adipoyl Carnitine, encoded by CROT.
- CoA + Adipoyl Carnitine -> L-carnitine + Adipoyl Coenzyme A in the peroxisome. Production of Adipoyl Carnitine (reversible), encoded by CROT.
- butyryl-CoA + L-carnitine -> CoA + O-butanoylcarnitine in the peroxisome. Esterification of Butyrylcoa to Butyrylcarnitine for Transport, encoded by CROT.
- CoA + O-butanoylcarnitine -> butyryl-CoA + L-carnitine in the peroxisome. Esterification of Butyrylcoa to Butyrylcarnitine for Transport (reversible), encoded by CROT.
- butyryl-CoA + O2 -> crotonyl-CoA + H2O2 in the peroxisome. MAR03102_EXP_1 (EC 1.3.3.6), encoded by ACOX3.
- crotonyl-CoA + H2O -> (S)-3-hydroxybutyryl-CoA in the peroxisome. (S)-3-hydroxybutanoyl-CoA hydro-lyase (EC 4.2.1.17), encoded by HADHA and EHHADH and ECI1 and ECI2.
- (S)-3-hydroxybutyryl-CoA + NAD+ -> acetoacetyl-CoA + H+ + NADH in the peroxisome. (S)-3-Hydroxybutanoyl-CoA:NAD+ oxidoreductase (EC 1.1.1.35, 1.1.1.211), encoded by ACAA1 and EHHADH and HSD17B4.
- butyryl-CoA + O2 -> crotonyl-CoA + H2O2 in the peroxisome. MAR03102_EXP_2 (EC 1.3.3.6), encoded by ACOX1.
- hexanoyl-CoA + L-carnitine -> CoA + Hexanoyl Carnitine in the peroxisome. Esterification of Of Hexanoylcoa for Transport into Cytosol, encoded by CROT.
- CoA + Hexanoyl Carnitine -> hexanoyl-CoA + L-carnitine in the peroxisome. Esterification of Of Hexanoylcoa for Transport into Cytosol (reversible), encoded by CROT.
- hexanoyl-CoA + O2 -> (2E)-hexenoyl-CoA + H2O2 in the peroxisome. MAR03098_EXP_1 (EC 1.3.3.6), encoded by ACOX3.
- (2E)-hexenoyl-CoA + H2O -> (S)-hydroxyhexanoyl-CoA in the peroxisome. (S)-Hydroxyhexanoyl-CoA hydro-lyase (EC 4.2.1.17), encoded by HADHA and EHHADH and ECI1 and ECI2.
- (S)-hydroxyhexanoyl-CoA + NAD+ -> 3-oxohexanoyl-CoA + H+ + NADH in the peroxisome. (S)-hydroxyhexanoyl-CoA:NAD+ oxidoreductase (EC 1.1.1.35, 1.1.1.211), encoded by ACAA1 and EHHADH and HSD17B4.
- 3-oxohexanoyl-CoA + CoA -> acetyl-CoA + butyryl-CoA in the peroxisome. butanoyl-CoA:acetyl-CoA C-butanoyltransferase (EC 2.3.1.16), encoded by ACAA1 and MYO5B.
- (2E)-hexenoyl-CoA + CoA + H2O + NAD+ -> acetyl-CoA + butyryl-CoA + H+ + NADH in the peroxisome. Fatty Acid Beta Oxidation (C6:1->C4:0), Peroxisomal, encoded by ACAA1 and EHHADH and HSD17B4.
- hexanoyl-CoA + O2 -> (2E)-hexenoyl-CoA + H2O2 in the peroxisome. MAR03098_EXP_2 (EC 1.3.3.6), encoded by ACOX1.
- CoA + H2O + hexanoyl-CoA + NAD+ + O2 -> acetyl-CoA + butyryl-CoA + H+ + H2O2 + NADH in the peroxisome. Fatty Acid Beta Oxidation (C6->C4), Peroxisomal, encoded by ACAA1 and EHHADH and HSD17B4 and ACOX1.
- H2O + hexanoyl-CoA -> CoA + H+ + Hexanoate (N-C6:0) in the peroxisome. Acylcoa Hydrolase, Peroxisome, no gene assigned.
- CoA + H+ + Hexanoate (N-C6:0) -> H2O + hexanoyl-CoA in the peroxisome. Acylcoa Hydrolase, Peroxisome (reversible), no gene assigned.
- L-carnitine + Dodecanedioyl Coenzyme A -> CoA + Dodecanedioyl Carnitine in the peroxisome. Production of Dodecanedioyl Carnitine, encoded by CROT.
- CoA + Dodecanedioyl Carnitine -> L-carnitine + Dodecanedioyl Coenzyme A in the peroxisome. Production of Dodecanedioyl Carnitine (reversible), encoded by CROT.
- L-carnitine + Sebacoyl Coenzyme A -> CoA + Sebacoyl Carnitine in the peroxisome. Production of Sebacoyl Carnitine, encoded by CROT.
- CoA + Sebacoyl Carnitine -> L-carnitine + Sebacoyl Coenzyme A in the peroxisome. Production of Sebacoyl Carnitine (reversible), encoded by CROT.
- L-carnitine + Suberyl Coenzyme A -> CoA + Suberyl Carnitine in the peroxisome. Production of Suberyl Carnitine, encoded by CROT.
- CoA + Suberyl Carnitine -> L-carnitine + Suberyl Coenzyme A in the peroxisome. Production of Suberyl Carnitine (reversible), encoded by CROT.
- L-carnitine + succinyl-CoA -> CoA + Succinyl Carnitine in the peroxisome. Production of Succinyl Carnitine, encoded by CROT.
- CoA + Succinyl Carnitine -> L-carnitine + succinyl-CoA in the peroxisome. Production of Succinyl Carnitine (reversible), encoded by CROT.
- H2O + succinyl-CoA -> CoA + H+ + succinate in the peroxisome. Thioesterification of Succinyl Coenzyme A for Release into Cytosol, encoded by ACOT8.
- H2O + succinyl-CoA -> CoA + H+ + succinate in the peroxisome. Thioesterification of Succinyl Coenzyme A for Release into Cytosol, encoded by ACOT4.
- CoA + H2O + NAD+ + O2 + Suberyl Coenzyme A -> acetyl-CoA + H+ + H2O2 + NADH + Adipoyl Coenzyme A in the peroxisome. Fatty Acid Beta Oxidation (C8Dc->C6Dc), Peroxisomal, encoded by ACAA1 and EHHADH and HSD17B4 and ACOX1.
- H2O + Adipoyl Coenzyme A -> CoA + H+ + Adipic Acid in the peroxisome. Thioesterification of Adipoyl Coenzyme A for Release into Cytosol, encoded by ACOT8.
- CoA + H2O + NAD+ + O2 + Adipoyl Coenzyme A -> acetyl-CoA + H+ + H2O2 + NADH + succinyl-CoA in the peroxisome. Fatty Acid Beta Oxidation (C6Dc->C4Dc), Peroxisomal, encoded by ACAA1 and EHHADH and HSD17B4 and ACOX1.
- H2O + O2 + Adipoyl Coenzyme A -> H2O2 + 3-Hydroxy-Adipoyl Coenzyme A in the peroxisome. Formation of 3-Hydroxy-Adipoyl Coa (EC 1.3.3.6, 4.2.1.17), encoded by EHHADH and ACOX1.
- H2O + 3-Hydroxy-Adipoyl Coenzyme A -> CoA + H+ + 3-Hydroxy-Adipate in the peroxisome. Formation of 3-Hydroxy-Adipate, no gene assigned.
- H2O + O2 + Adipoyl Coenzyme A -> H2O2 + 3-Hydroxy-Adipoyl Coenzyme A in the peroxisome. Formation of 3-Hydroxy-Adipoyl Coa (EC 1.3.3.6, 4.2.1.17), encoded by ECH1 and ACOX1.
- H2O + Suberyl Coenzyme A -> CoA + H+ + Suberic Acid in the peroxisome. Thioesterification of Suberyl Coenzyme A for Release into Cytosol, encoded by ACOT8.
- H2O + O2 + Suberyl Coenzyme A -> H2O2 + 3-Hydoxy-Suberyl Coenzyme A in the peroxisome. Formation of 3-Hydoxy-Suberyl Coa (EC 1.3.3.6, 4.2.1.17), encoded by EHHADH and ACOX1.
- H2O + 3-Hydoxy-Suberyl Coenzyme A -> CoA + H+ + 3-Hydoxy-Suberic Acid in the peroxisome. Formation of 3-Hydoxy-Suberic Acid, no gene assigned.
- H2O + O2 + Suberyl Coenzyme A -> H2O2 + 3-Hydoxy-Suberyl Coenzyme A in the peroxisome. Formation of 3-Hydoxy-Suberyl Coa (EC 1.3.3.6, 4.2.1.17), encoded by ECH1 and ACOX1.
- CoA + H2O + NAD+ + O2 + Sebacoyl Coenzyme A -> acetyl-CoA + H+ + H2O2 + NADH + Suberyl Coenzyme A in the peroxisome. Fatty Acid Beta Oxidation (C10Dc->C8Dc), encoded by ACAA1 and EHHADH and HSD17B4 and ACOX1.
- H2O + Sebacoyl Coenzyme A -> CoA + H+ + Sebacicacid in the peroxisome. Thioesterification of Sebacoylcoa for Release into Cytosol, encoded by ACOT8.
- H2O + O2 + Sebacoyl Coenzyme A -> H2O2 + 3-Hydroxy-Sebacoyl Coenzyme A in the peroxisome. Formation of 3-Hydroxy-Sebacoyl Coa (EC 1.3.3.6, 4.2.1.17), encoded by EHHADH and ACOX1.
- H2O + 3-Hydroxy-Sebacoyl Coenzyme A -> CoA + H+ + 3-Hydroxy-Sebacic Acid in the peroxisome. Formation of 3-Hydroxy-Sebacic Acid, no gene assigned.
- H2O + O2 + Sebacoyl Coenzyme A -> H2O2 + 3-Hydroxy-Sebacoyl Coenzyme A in the peroxisome. Formation of 3-Hydroxy-Sebacoyl Coa (EC 1.3.3.6, 4.2.1.17), encoded by ECH1 and ACOX1.
- H2O + Dodecanedioyl Coenzyme A -> CoA + H+ + Dodecanedioic Acid in the peroxisome. Thioesterification of Dodecanedioyl Coenzyme A for Release into Cytosol, encoded by ACOT8.
- CoA + H2O + NAD+ + O2 + Dodecanedioyl Coenzyme A -> acetyl-CoA + H+ + H2O2 + NADH + Sebacoyl Coenzyme A in the peroxisome. Fatty Acid Beta Oxidation (C12Dc->C10Dc), Peroxisomal, encoded by ACAA1 and EHHADH and HSD17B4 and ACOX1.
- H+ + malonyl-CoA -> acetyl-CoA + CO2 in the peroxisome. malonyl-CoA carboxy-lyase (acetyl-CoA-forming) (EC 4.1.1.9), encoded by MLYCD.
- H2O + palmitoyl-CoA -> CoA + H+ + palmitate in the peroxisome. palmitoyl-CoA hydrolase (EC 3.1.2.2, 3.1.2.22), encoded by ACOT7.
- H2O + palmitoyl-CoA -> CoA + H+ + palmitate in the peroxisome. palmitoyl-CoA hydrolase (EC 3.1.2.2, 3.1.2.22), encoded by ACOT2.
- H2O + palmitoyl-CoA -> CoA + H+ + palmitate in the peroxisome. palmitoyl-CoA hydrolase (EC 3.1.2.2, 3.1.2.22), encoded by PPT1.
- H2O + palmitoyl-CoA -> CoA + H+ + palmitate in the peroxisome. palmitoyl-CoA hydrolase (EC 3.1.2.2, 3.1.2.22), encoded by BAAT.
- H2O + palmitoyl-CoA -> CoA + H+ + palmitate in the peroxisome. palmitoyl-CoA hydrolase (EC 3.1.2.2, 3.1.2.22), encoded by ACOT4.
- H2O + palmitoyl-CoA -> CoA + H+ + palmitate in the peroxisome. palmitoyl-CoA hydrolase (EC 3.1.2.2, 3.1.2.22), encoded by ACOT1.
- H2O + palmitoyl-CoA -> CoA + H+ + palmitate in the peroxisome. palmitoyl-CoA hydrolase (EC 3.1.2.2, 3.1.2.22), encoded by ACOT6.
- H2O + palmitoyl-CoA -> CoA + H+ + palmitate in the peroxisome. palmitoyl-CoA hydrolase (EC 3.1.2.2, 3.1.2.22), encoded by PPT2.
- H2O + palmitoyl-CoA -> CoA + H+ + palmitate in the peroxisome. palmitoyl-CoA hydrolase (EC 3.1.2.2, 3.1.2.22), encoded by EGFL8.
- 4 CoA + 4 H2O + 4 NAD+ + 4 O2 + palmitoyl-CoA -> 4 acetyl-CoA + 4 H+ + 4 H2O2 + 4 NADH + octanoyl-CoA in the peroxisome. Beta Oxidation of Long Chain Fatty Acid (EC 4.2.1.74), encoded by ACAA1 and HSD17B4 and ACOX1.
- O2 + octanoyl-CoA -> (2E)-octenoyl-CoA + H2O2 in the peroxisome. MAR03094_EXP_1 (EC 1.3.3.6), encoded by ACOX3.
- (2E)-octenoyl-CoA + H2O -> (S)-hydroxyoctanoyl-CoA in the peroxisome. (S)-Hydroxyoctanoyl-CoA hydro-lyase (EC 4.2.1.17), encoded by HADHA and EHHADH and ECI1 and ECI2.
- (S)-hydroxyoctanoyl-CoA + NAD+ -> 3-oxooctanoyl-CoA + H+ + NADH in the peroxisome. (S)-hydroxyoctanoyl-CoA:NAD+ oxidoreductase (EC 1.1.1.35, 1.1.1.211), encoded by ACAA1 and EHHADH and HSD17B4.
- 3-oxooctanoyl-CoA + CoA -> acetyl-CoA + hexanoyl-CoA in the peroxisome. Hexanoyl-CoA:acetyl-CoA C-acyltransferase (EC 2.3.1.16), encoded by ACAA1 and MYO5B.
- O2 + octanoyl-CoA -> (2E)-octenoyl-CoA + H2O2 in the peroxisome. MAR03094_EXP_2 (EC 1.3.3.6), encoded by ACOX1.
- CoA + H2O + NAD+ + O2 + octanoyl-CoA -> acetyl-CoA + H+ + H2O2 + hexanoyl-CoA + NADH in the peroxisome. Fatty Acid Beta Oxidation (C8->C6), Peroxisomal, encoded by ACAA1 and EHHADH and HSD17B4 and ACOX1.
- 4 CoA + 4 H2O + 4 NAD+ + 4 O2 + palmitoyl-CoA -> 4 acetyl-CoA + 4 H+ + 4 H2O2 + 4 NADH + octanoyl-CoA in the peroxisome. Beta Oxidation of Long Chain Fatty Acid (EC 4.2.1.74), encoded by ACAA1 and EHHADH and ACOX1.
- O2 + palmitoyl-CoA -> (2E)-hexadecenoyl-CoA + H2O2 in the peroxisome. MAR03078_EXP_1 (EC 1.3.3.6), encoded by ACOX3.
- (2E)-hexadecenoyl-CoA + H2O -> (S)-3-hydroxyhexadecanoyl-CoA in the peroxisome. (S)-3-Hydroxyhexadecanoyl-CoA hydro-lyase (EC 4.2.1.17), encoded by HADHA and EHHADH and ECI1 and ECI2.
- (S)-3-hydroxyhexadecanoyl-CoA + NAD+ -> 3-oxopalmitoyl-CoA + H+ + NADH in the peroxisome. (S)-3-Hydroxyhexadecanoyl-CoA:NAD+ oxidoreductase (EC 1.1.1.35, 1.1.1.211), encoded by ACAA1 and EHHADH and HSD17B4.
- 3-oxopalmitoyl-CoA + CoA -> acetyl-CoA + myristoyl-CoA in the peroxisome. myristoyl-CoA:acetylCoA C-myristoyltransferase (EC 2.3.1.16), encoded by ACAA1 and MYO5B.
- myristoyl-CoA + O2 -> (2E)-tetradecenoyl-CoA + H2O2 in the peroxisome. MAR03082_EXP_1 (EC 1.3.3.6), encoded by ACOX3.
- (2E)-tetradecenoyl-CoA + H2O -> (S)-3-hydroxytetradecanoyl-CoA in the peroxisome. (S)-3-Hydroxytetradecanoyl-CoA hydro-lyase (EC 4.2.1.17), encoded by HADHA and EHHADH and ECI1 and ECI2.
- (S)-3-hydroxytetradecanoyl-CoA + NAD+ -> 3-oxotetradecanoyl-CoA + H+ + NADH in the peroxisome. (S)-3-Hydroxytetradecanoyl-CoA:NAD+ oxidoreductase (EC 1.1.1.35, 1.1.1.211), encoded by ACAA1 and EHHADH and HSD17B4.
- 3-oxotetradecanoyl-CoA + CoA -> acetyl-CoA + lauroyl-CoA in the peroxisome. Lauroyl-CoA:acetyl-CoA C-acyltransferase (EC 2.3.1.16), encoded by ACAA1 and MYO5B.
- lauroyl-CoA + O2 -> (2E)-dodecenoyl-CoA + H2O2 in the peroxisome. MAR03086_EXP_1 (EC 1.3.3.6), encoded by ACOX3.
- (2E)-dodecenoyl-CoA + H2O -> (S)-3-hydroxydodecanoyl-CoA in the peroxisome. (S)-3-Hydroxydodecanoyl-CoA hydro-lyase (EC 4.2.1.17), encoded by HADHA and EHHADH and ECI1 and ECI2.
- (S)-3-hydroxydodecanoyl-CoA + NAD+ -> 3-oxododecanoyl-CoA + H+ + NADH in the peroxisome. (S)-3-hydroxydodecanoyl-CoA:NAD+ oxidoreductase (EC 1.1.1.35, 1.1.1.211), encoded by ACAA1 and EHHADH and HSD17B4.
- 3-oxododecanoyl-CoA + CoA -> acetyl-CoA + decanoyl-CoA in the peroxisome. Decanoyl-CoA:acetyl-CoA C-acyltransferase (EC 2.3.1.16), encoded by ACAA1 and MYO5B.
- decanoyl-CoA + O2 -> (2E)-decenoyl-CoA + H2O2 in the peroxisome. MAR03090_EXP_1 (EC 1.3.3.6), encoded by ACOX3.
- (2E)-decenoyl-CoA + H2O -> (S)-hydroxydecanoyl-CoA in the peroxisome. (S)-Hydroxydecanoyl-CoA hydro-lyase (EC 4.2.1.17), encoded by HADHA and EHHADH and ECI1 and ECI2.
- (S)-hydroxydecanoyl-CoA + NAD+ -> 3-oxodecanoyl-CoA + H+ + NADH in the peroxisome. (S)-hydroxydecanoyl-CoA:NAD+ oxidoreductase (EC 1.1.1.35, 1.1.1.211), encoded by ACAA1 and EHHADH and HSD17B4.
- 3-oxodecanoyl-CoA + CoA -> acetyl-CoA + octanoyl-CoA in the peroxisome. Octanoyl-CoA:acetyl-CoA C-acyltransferase (EC 2.3.1.16), encoded by ACAA1 and MYO5B.
- (2E)-decenoyl-CoA -> trans-3-decenoyl-CoA in the peroxisome. MAR03323 (EC 5.3.3.8), encoded by HADHA and EHHADH and ECI1 and ECI2.
- trans-3-decenoyl-CoA -> (2E)-decenoyl-CoA in the peroxisome. (reversible) (EC 5.3.3.8), encoded by HADHA and EHHADH and ECI1 and ECI2.
- (2E)-decenoyl-CoA + CoA + H2O + NAD+ -> acetyl-CoA + H+ + NADH + octanoyl-CoA in the peroxisome. Fatty Acid Beta Oxidation (C10:1->C8:0), Peroxisomal, encoded by ACAA1 and EHHADH and HSD17B4.
- decanoyl-CoA + O2 -> (2E)-decenoyl-CoA + H2O2 in the peroxisome. MAR03090_EXP_2 (EC 1.3.3.6), encoded by ACOX1.
- CoA + decanoyl-CoA + H2O + NAD+ + O2 -> acetyl-CoA + H+ + H2O2 + NADH + octanoyl-CoA in the peroxisome. Fatty Acid Beta Oxidation (C10->C8), Peroxisomal, encoded by ACAA1 and EHHADH and HSD17B4 and ACOX1.
- (2E)-dodecenoyl-CoA -> (3Z)-dodecenoyl-CoA in the peroxisome. 3-cis-Dodecenoyl-CoA delta3-cis-delta2-trans-isomerase (EC 5.3.3.8), encoded by HADHA and EHHADH and ECI1 and ECI2.
- (3Z)-dodecenoyl-CoA -> (2E)-dodecenoyl-CoA in the peroxisome. 3-cis-Dodecenoyl-CoA delta3-cis-delta2-trans-isomerase (reversible) (EC 5.3.3.8), encoded by HADHA and EHHADH and ECI1 and ECI2.
- (2E)-dodecenoyl-CoA -> (5Z)-dodecenoyl-CoA in the peroxisome. MAR03375 (EC 5.3.3.8), encoded by HADHA and EHHADH and ECI1 and ECI2.
- (5Z)-dodecenoyl-CoA -> (2E)-dodecenoyl-CoA in the peroxisome. (reversible) (EC 5.3.3.8), encoded by HADHA and EHHADH and ECI1 and ECI2.
- (2E)-dodecenoyl-CoA + CoA + H2O + NAD+ -> acetyl-CoA + decanoyl-CoA + H+ + NADH in the peroxisome. Fatty Acid Beta Xoidation (C12:1->C10), Peroxisomal, encoded by ACAA1 and EHHADH and HSD17B4.
- lauroyl-CoA + O2 -> (2E)-dodecenoyl-CoA + H2O2 in the peroxisome. MAR03086_EXP_2 (EC 1.3.3.6), encoded by ACOX1.
- CoA + H2O + lauroyl-CoA + NAD+ + O2 -> acetyl-CoA + decanoyl-CoA + H+ + H2O2 + NADH in the peroxisome. Fatty Acid Beta Oxidation (C12->C10), Peroxisomal, encoded by ACAA1 and EHHADH and HSD17B4 and ACOX1.
- myristoyl-CoA + O2 -> (2E)-tetradecenoyl-CoA + H2O2 in the peroxisome. MAR03082_EXP_2 (EC 1.3.3.6), encoded by ACOX1.
- CoA + H2O + myristoyl-CoA + NAD+ + O2 -> acetyl-CoA + H+ + H2O2 + lauroyl-CoA + NADH in the peroxisome. Fatty Acid Beta Oxidation (C14->C12), Peroxisomal, encoded by ACAA1 and EHHADH and HSD17B4 and ACOX1.
- O2 + palmitoyl-CoA -> (2E)-hexadecenoyl-CoA + H2O2 in the peroxisome. MAR03078_EXP_2 (EC 1.3.3.6), encoded by ACOX1.
- CoA + H2O + NAD+ + O2 + palmitoyl-CoA -> acetyl-CoA + H+ + H2O2 + myristoyl-CoA + NADH in the peroxisome. Fatty Acid Beta Oxidation (C16->C14), Peroxisomal, encoded by ACAA1 and EHHADH and HSD17B4 and ACOX1.
- (6Z,9Z,12Z,15Z)-octadecatetraenoyl-CoA + CoA + H2O + NAD+ + O2 -> acetyl-CoA + H+ + H2O2 + NADH + 4,7,10,13-Hexadecatetraenoyl Coenzyme A in the peroxisome. Fatty Acid Beta Oxidation (C18:4->C16:4), Peroxisomal, encoded by ACAA1 and EHHADH and HSD17B4 and ACOX1.
- O2 + 4,7,10,13-Hexadecatetraenoyl Coenzyme A -> H2O2 + 2,4,7,10,13-Hexadecapentaenoyl Coenzyme A in the peroxisome. Fatty Acid Beta Oxidation (C16:4->C16:5), Peroxisomal, encoded by ACOX1.
- H+ + NADPH + 2,4,7,10,13-Hexadecapentaenoyl Coenzyme A -> NADP+ + 3,7,10,13-Hexadecatetraenoyl Coenzyme A in the peroxisome. Fatty Acid Beta Oxidation (C16:5->C16:4), Peroxisomal, encoded by DECR2.
- 3,7,10,13-Hexadecatetraenoyl Coenzyme A -> 2,7,10,13-Hexadecatetraenoyl Coenzyme A in the peroxisome. Isomerization (C16:4), Peroxisomal, encoded by EHHADH.
- CoA + H2O + NAD+ + 2,7,10,13-Hexadecatetraenoyl Coenzyme A -> acetyl-CoA + H+ + NADH + 5,8,11-Tetradecatrienoyl Coenzyme A in the peroxisome. Fatty Acid Beta Oxidation (C16:4->C14:3), Peroxisomal, encoded by ACAA1 and EHHADH and HSD17B4.
- CoA + H2O + NAD+ + O2 + 5,8,11-Tetradecatrienoyl Coenzyme A -> acetyl-CoA + H+ + H2O2 + NADH + 3,6,9-Dodecatrienoyl Coenzyme A in the peroxisome. Fatty Acid Beta Oxidation (C14:3->C12:3), Peroxisomal, encoded by ACAA1 and EHHADH and HSD17B4 and ACOX1.
- 3,6,9-Dodecatrienoyl Coenzyme A -> 2,6,9-Dodecatrienoyl Coenzyme A in the peroxisome. Isomerization (C12:3), Peroxisomal, encoded by EHHADH.
- CoA + H2O + NAD+ + 2,6,9-Dodecatrienoyl Coenzyme A -> acetyl-CoA + H+ + NADH + 4,7-Decadienoyl Coenzyme A in the peroxisome. Fatty Acid Beta Oxidation (C12:3->C10:2), Peroxisomal, encoded by ACAA1 and EHHADH and HSD17B4.
- O2 + 4,7-Decadienoyl Coenzyme A -> H2O2 + 2,4,7-Decatrienoyl Coenzyme A in the peroxisome. Fatty Acid Beta Oxidation (C10:2->C10:3), Peroxisomal, encoded by ACOX1.
- H+ + NADPH + 2,4,7-Decatrienoyl Coenzyme A -> NADP+ + 3,7-Decadienoyl Coenzyme A in the peroxisome. Fatty Acid Beta Oxidation (C10:3->C10:2), Peroxisomal, encoded by DECR2.
- 3,7-Decadienoyl Coenzyme A -> 2,7-Decadienoyl Coenzyme A in the peroxisome. Isomerization (C10:2), Peroxisomal, encoded by EHHADH.
- CoA + H2O + NAD+ + 2,7-Decadienoyl Coenzyme A -> acetyl-CoA + H+ + NADH + 5-Octenoyl Coenzyme A in the peroxisome. Fatty Acid Beta Oxidation (C10:2->C8:1), Peroxisomal, encoded by ACAA1 and EHHADH and HSD17B4.
- CoA + H2O + NAD+ + O2 + 5-Octenoyl Coenzyme A -> acetyl-CoA + H+ + H2O2 + NADH + 3-Hexenoyl Coenzyme A in the peroxisome. Fatty Acid Beta Oxidation (C8:1->C6:1), Peroxisomal, encoded by ACAA1 and EHHADH and HSD17B4 and ACOX1.
- 3-Hexenoyl Coenzyme A -> (2E)-hexenoyl-CoA in the peroxisome. Isomerization (C6:1), Peroxisomal, encoded by EHHADH.
- 3-Hexenoyl Coenzyme A -> (2E)-hexenoyl-CoA in the peroxisome. Isomerization (C6:1), Peroxisomal, encoded by ECI2.
- 3,7-Decadienoyl Coenzyme A -> 2,7-Decadienoyl Coenzyme A in the peroxisome. Isomerization (C10:2), Peroxisomal, encoded by ECI2.
- 3,6,9-Dodecatrienoyl Coenzyme A -> 2,6,9-Dodecatrienoyl Coenzyme A in the peroxisome. Isomerization (C12:3), Peroxisomal, encoded by ECI2.
- 3,7,10,13-Hexadecatetraenoyl Coenzyme A -> 2,7,10,13-Hexadecatetraenoyl Coenzyme A in the peroxisome. Isomerization (C16:4), Peroxisomal, encoded by ECI2.
- (4Z,7Z,10Z,13Z,16Z)-docosapentaenoyl-CoA + O2 -> H2O2 + 2,4,7,10,13,16-Docosahexenoyl Coenzyme A in the peroxisome. Fatty Acid Beta Oxidation (C22:5->C22:6), Peroxisomal, encoded by ACOX1.
- H+ + NADPH + 2,4,7,10,13,16-Docosahexenoyl Coenzyme A -> NADP+ + 3,7,10,13,16-Docosapentenoyl Coenzyme A in the peroxisome. Fatty Acid Beta Oxidation (C22:6->C22:5), Peroxisomal, encoded by DECR2.
- 3,7,10,13,16-Docosapentenoyl Coenzyme A -> 2,7,10,13,16-Docosapentenoyl Coenzyme A in the peroxisome. Isomerization (C22:5), Peroxisomal, encoded by EHHADH.
- CoA + H2O + NAD+ + 2,7,10,13,16-Docosapentenoyl Coenzyme A -> acetyl-CoA + H+ + NADH + 5,8,11,14-Eicosatetraenoyl Coenzyme A in the peroxisome. Fatty Acid Beta Oxidation (C22:5->C20:4), Peroxisomal, encoded by ACAA1 and EHHADH and HSD17B4.
- O2 + 5,8,11,14-Eicosatetraenoyl Coenzyme A -> H2O2 + 2,5,8,11,14-Eicosapentaenoyl Coenzyme A in the peroxisome. Fatty Acid Beta Oxidation (C20:4->C20:5), Peroxisomal, encoded by ACOX1.
- CoA + H2O + NAD+ + 2,5,8,11,14-Eicosapentaenoyl Coenzyme A -> acetyl-CoA + H+ + NADH + 3,6,9,12-Octadecatetraenoyl Coenzyme A in the peroxisome. Fatty Acid Beta Oxidation (C20:5->C18:4), Peroxisomal, encoded by ACAA1 and EHHADH and HSD17B4.
- 3,6,9,12-Octadecatetraenoyl Coenzyme A -> 2,6,9,12-Octadecatetraenoyl Coenzyme A in the peroxisome. Isomerization (C18:4), Peroxisomal, encoded by EHHADH.
- CoA + H2O + NAD+ + 2,6,9,12-Octadecatetraenoyl Coenzyme A -> acetyl-CoA + H+ + NADH + 4,7,10-Hexadecatrienoyl Coenzyme A in the peroxisome. Fatty Acid Beta Oxidation (C18:4->C16:3), Peroxisomal, encoded by ACAA1 and EHHADH and HSD17B4.
- O2 + 4,7,10-Hexadecatrienoyl Coenzyme A -> H2O2 + 2,4,7,10-Hexadecatetraenoyl Coenzyme A in the peroxisome. Fatty Acid Beta Oxidation (C16:3->C16:4), Peroxisomal, encoded by ACOX1.
- H+ + NADPH + 2,4,7,10-Hexadecatetraenoyl Coenzyme A -> NADP+ + 3,7,10-Hexadecatrienoyl Coenzyme A in the peroxisome. Fatty Acid Beta Oxidation (C16:4->C16:3), Peroxisomal, encoded by DECR2.
- 3,7,10-Hexadecatrienoyl Coenzyme A -> 2,7,10-Hexadecatrienoyl Coenzyme A in the peroxisome. Isomerization (C16:3), Peroxisomal, encoded by EHHADH.
- CoA + H2O + NAD+ + 2,7,10-Hexadecatrienoyl Coenzyme A -> acetyl-CoA + H+ + NADH + 5,8-Tetradecadienoyl Coenzyme A in the peroxisome. Fatty Acid Beta Oxidation (C16:3->C14:2), Peroxisomal, encoded by ACAA1 and EHHADH and HSD17B4.
- CoA + H2O + NAD+ + O2 + 5,8-Tetradecadienoyl Coenzyme A -> acetyl-CoA + H+ + H2O2 + NADH + 3,6-Dodecadienoyl Coenzyme A in the peroxisome. Fatty Acid Beta Oxidation (C14:2->C12:2), Peroxisomal, encoded by ACAA1 and EHHADH and HSD17B4 and ACOX1.
- 3,6-Dodecadienoyl Coenzyme A -> 2,6-Dodecadienoyl Coenzyme A in the peroxisome. Isomerization (C12:2), Peroxisomal, encoded by EHHADH.
- CoA + H2O + NAD+ + 2,6-Dodecadienoyl Coenzyme A -> 4-cis-decenoyl-CoA + acetyl-CoA + H+ + NADH in the peroxisome. Fatty Acid Beta Oxidation (C12:2->C10:1), Peroxisomal, encoded by ACAA1 and EHHADH and HSD17B4.
- 4-cis-decenoyl-CoA + FAD -> 2-trans-4-cis-decadienoyl-CoA + FADH2 in the peroxisome. MAR02818_EXP_1 (EC 1.3.99.13), encoded by ACOX3.
- 2-trans-4-cis-decadienoyl-CoA + H+ + NADH -> NAD+ + trans-3-decenoyl-CoA in the peroxisome. MAR03322_EXP_1 (EC 1.3.1.34), encoded by DECR1.
- 2-trans-4-cis-decadienoyl-CoA + H+ + NADH -> NAD+ + trans-3-decenoyl-CoA in the peroxisome. MAR03322_EXP_2 (EC 1.3.1.34), encoded by DECR2.
- 2-trans-4-cis-decadienoyl-CoA + H+ + NADPH -> NADP+ + trans-3-decenoyl-CoA in the peroxisome. Fatty Acid Beta Oxidation (C10:2->C10:1), Peroxisomal, encoded by DECR2.
- 4-cis-decenoyl-CoA + FAD -> 2-trans-4-cis-decadienoyl-CoA + FADH2 in the peroxisome. MAR02818_EXP_2 (EC 1.3.99.13), encoded by ACOX1.
- 4-cis-decenoyl-CoA -> 2-trans-4-cis-decadienoyl-CoA + 2 H+ in the peroxisome. MAR03321_EXP_1 (EC 1.3.3.6), encoded by ACOX3.